A KEGG organism pathway
Organism: Clostridium sp. OS1-26 (Prokaryotes > Bacteria > Clostridia > Clostridium)
The steps and any description are KEGG's general ones. This genome's genes are matched to them by orthology.
Only part of this genome's gene assignments is listed here.

## Reactions
* Acetyl-CoA <=> Acetoacetyl-CoA. 2 Acetyl-CoA <=> CoA + Acetoacetyl-CoA (R00238, EC 2.3.1.9). Catalysed by acetyl-CoA C-acetyltransferase: RCG18_11265, RCG18_12615.
* 4-(Cytidine 5'-diphospho)-2-C-methyl-D-erythritol => 2-Phospho-4-(cytidine 5'-diphospho)-2-C-methyl-D-erythritol. 4-(Cytidine 5'-diphospho)-2-C-methyl-D-erythritol + ATP <=> 2-Phospho-4-(cytidine 5'-diphospho)-2-C-methyl-D-erythritol + ADP (R05634, EC 2.7.1.148). Catalysed by 4-diphosphocytidyl-2-C-methyl-D-erythritol kinase: ispE (RCG18_08050).
* 2-Phospho-4-(cytidine 5'-diphospho)-2-C-methyl-D-erythritol => 2-C-Methyl-D-erythritol 2,4-cyclodiphosphate. 2-Phospho-4-(cytidine 5'-diphospho)-2-C-methyl-D-erythritol <=> 2-C-Methyl-D-erythritol 2,4-cyclodiphosphate + CMP (R05637, EC 4.6.1.12). Catalysed by 2-C-methyl-D-erythritol 2,4-cyclodiphosphate synthase: ispF (RCG18_07665).
* 2-C-Methyl-D-erythritol 2,4-cyclodiphosphate => 1-Hydroxy-2-methyl-2-butenyl 4-diphosphate. 2-C-Methyl-D-erythritol 2,4-cyclodiphosphate + 2 Reduced ferredoxin <=> 1-Hydroxy-2-methyl-2-butenyl 4-diphosphate + H2O + 2 Oxidized ferredoxin (R08689, EC 1.17.7.1). Catalysed by (E)-4-hydroxy-3-methylbut-2-enyl-diphosphate synthase: ispG (RCG18_28285).
* 2-C-Methyl-D-erythritol 2,4-cyclodiphosphate => 1-Hydroxy-2-methyl-2-butenyl 4-diphosphate. 1-Hydroxy-2-methyl-2-butenyl 4-diphosphate + H2O + Oxidized flavodoxin <=> 2-C-Methyl-D-erythritol 2,4-cyclodiphosphate + Reduced flavodoxin (R10859, EC 1.17.7.3). Catalysed by (E)-4-hydroxy-3-methylbut-2-enyl-diphosphate synthase: ispG.

Name of this pathway: Terpenoid backbone biosynthesis - Clostridium sp. OS1-26
KEGG pathway cloo00900
Class: Metabolism > Metabolism of terpenoids and polyketides
